Purine synthesis in Staphylococcus aureus M1520
Subsystem of AGORA2 Staphylococcus aureus M1520, a genome-scale metabolic model of Staphylococcus aureus M1520, version 2.01. It holds 11 reactions and 12 genes.

1. adenylsuccinate lyase (ADSL1r), EC 4.3.2.2
   N6-(1,2-Dicarboxyethyl)-AMP <=> AMP + Fumarate  (cytosol)
   Genes: UEC_RS15905
   Rhea 16856; KEGG R01083; MetaNetX MNXR95493

2. adenylosuccinate lyase (ADSL2r), EC 4.3.2.2
   (S)-2-[5-Amino-1-(5-phospho-D-ribosyl)imidazole-4-carboxamido]succinate <=> 5-Amino-1-(5-Phospho-D-ribosyl)imidazole-4-carboxamide + Fumarate  (cytosol)
   Genes: UEC_RS15905
   MetaNetX MNXR95494

3. Phosphoribosylaminoimidazolecarboxamide Formyltransferase (AICART), EC 2.1.2.3
   10-Formyltetrahydrofolate + 5-Amino-1-(5-Phospho-D-ribosyl)imidazole-4-carboxamide <=> 5-Formamido-1-(5-phospho-D-ribosyl)imidazole-4-carboxamide + 5,6,7,8-Tetrahydrofolate  (cytosol)
   Genes: 1158498.3.1478_12.peg
   Rhea 22195; KEGG R04560; MetaNetX MNXR95639

4. IMP Cyclohydrolase (IMPC), EC 2.1.2.3, 3.5.4.10
   H2O + IMP <=> 5-Formamido-1-(5-phospho-D-ribosyl)imidazole-4-carboxamide  (cytosol)
   Genes: 1158498.3.1478_12.peg
   Rhea 18448; KEGG R01127; MetaNetX MNXR100783

5. Glutamine Phosphoribosyldiphosphate Amidotransferase (GLUPRT), EC 2.4.2.14
   L-glutamine + H2O + 5-Phospho-alpha-D-ribose 1-diphosphate => L-glutamate + Diphosphate + 5-Phospho-beta-D-ribosylamine  (cytosol)
   Genes: 1158498.3.1475.peg
   Rhea 14908; KEGG R01072; MetaNetX MNXR100287

6. phosphoribosylglycinamide synthetase (PRAGS), EC 6.3.4.13
   ATP + Glycine + 5-Phospho-beta-D-ribosylamine => ADP + N1-(5-Phospho-D-ribosyl)glycinamide + H+ + phosphate  (cytosol)
   Genes: 1158498.3.1479.peg
   MetaNetX MNXR69784

7. phosphoribosylglycinamide formyltransferase, irreversible (GARFTi), EC 2.1.2.2
   10-Formyltetrahydrofolate + N1-(5-Phospho-D-ribosyl)glycinamide => N2-Formyl-N1-(5-phospho-D-ribosyl)glycinamide + H+ + 5,6,7,8-Tetrahydrofolate  (cytosol)
   Genes: 1158498.3.1477_3.peg
   MetaNetX MNXR2551

8. Phosphoribosylformylglycinamidine Synthase (PRFGS), EC 6.3.5.3
   ATP + N2-Formyl-N1-(5-phospho-D-ribosyl)glycinamide + L-glutamine + H2O => ADP + 2-(Formamido)-N1-(5-phospho-D-ribosyl)acetamidine + L-glutamate + H+ + phosphate  (cytosol)
   Genes: 1158498.3.1472_7.peg or 1158498.3.1473_6.peg or 1158498.3.1474_5.peg
   MetaNetX MNXR103165

9. phosphoribosylaminoimidazole synthase (PRAIS), EC 6.3.3.1
   ATP + 2-(Formamido)-N1-(5-phospho-D-ribosyl)acetamidine => ADP + 5-amino-1-(5-phospho-D-ribosyl)imidazole + 2 H+ + phosphate  (cytosol)
   Genes: 1158498.3.1476_8.peg
   MetaNetX MNXR103157

10. Phosphoribosylaminoimidazole carboxylase (AIRC4), EC 4.1.1.21
   5-amino-1-(5-phospho-D-ribosyl)imidazole + ATP + Bicarbonate => 5-amino-1-(5-phospho-D-ribosyl)imidazole-4-carboxylate + ADP + H+ + phosphate  (cytosol)
   Genes: 1158498.3.1469_22.peg or 1158498.3.1470_15.peg
   MetaNetX MNXR79878

11. phosphoribosylaminoimidazolesuccinocarboxamide synthase (PRASCSi), EC 6.3.2.6
   5-amino-1-(5-phospho-D-ribosyl)imidazole-4-carboxylate + L-aspartate + ATP => (S)-2-[5-Amino-1-(5-phospho-D-ribosyl)imidazole-4-carboxamido]succinate + ADP + H+ + phosphate  (cytosol)
   Genes: 1158498.3.1471_10.peg
   MetaNetX MNXR103158

Genes: UEC_RS15905, 1158498.3.1478_12.peg, 1158498.3.1469_22.peg, 1158498.3.1470_15.peg, 1158498.3.1477_3.peg, 1158498.3.1475.peg, 1158498.3.1479.peg, 1158498.3.1476_8.peg, 1158498.3.1471_10.peg, 1158498.3.1472_7.peg, 1158498.3.1473_6.peg, 1158498.3.1474_5.peg